Thiamine metabolism - Cellvibrio sp. PSBB023
KEGG pathway ceb00730
Organism: Cellvibrio sp. PSBB023 (Prokaryotes > Bacteria > other Gammaproteobacteria > Cellvibrio)
The steps and any description are KEGG's general ones. This genome's genes are matched to them by orthology.
Class: Metabolism > Metabolism of cofactors and vitamins

[Thiamine biosynthesis, prokaryotes, AIR (+ DXP/glycine) => TMP/TPP (module M00895, partly present)]
1) Sulfur-carrier protein => Adenylyl-[sulfur-carrier protein]. Reaction R07459. No gene is listed for this step.
2) Adenylyl-[sulfur-carrier protein] => Thiocarboxy-[sulfur-carrier protein]. [Enzyme]-S-sulfanylcysteine + Adenylyl-[sulfur-carrier protein] + Reduced acceptor <=> AMP + Thiocarboxy-[sulfur-carrier protein] + [Enzyme]-cysteine + Acceptor (R07461, EC 2.8.1.4). Catalysed by tRNA uracil 4-sulfurtransferase: B0D95_13355.
3) New starting compound: Glycine => Iminoglycine. Glycine + Oxygen <=> Iminoglycine + Hydrogen peroxide (R07463, EC 1.4.3.19). Catalysed by glycine oxidase: B0D95_07310.
4) 1-Deoxy-D-xylulose 5-phosphate + Iminoglycine + Thiocarboxy-[sulfur-carrier protein] => 2-[(2R,5Z)-2-Carboxy-4-methylthiazol-5(2H)-ylidene]ethyl phosphate. 1-Deoxy-D-xylulose 5-phosphate + Iminoglycine + Thiocarboxy-[sulfur-carrier protein] <=> 2-[(2R,5Z)-2-Carboxy-4-methylthiazol-5(2H)-ylidene]ethyl phosphate + Sulfur-carrier protein + 2 H2O (R10247, EC 2.8.1.10). Catalysed by thiazole synthase: B0D95_07320.
5) 2-[(2R,5Z)-2-Carboxy-4-methylthiazol-5(2H)-ylidene]ethyl phosphate => 2-(2-Carboxy-4-methylthiazol-5-yl)ethyl phosphate. Reaction R09977. No gene is listed for this step.
6) New starting compound: Aminoimidazole ribotide => 4-Amino-2-methyl-5-(phosphooxymethyl)pyrimidine. Aminoimidazole ribotide + S-Adenosyl-L-methionine <=> 4-Amino-2-methyl-5-(phosphooxymethyl)pyrimidine + 5'-Deoxyadenosine + L-Methionine + Formate + CO (R03472, EC 4.1.99.17). Catalysed by phosphomethylpyrimidine synthase: B0D95_01475.
7) 4-Amino-2-methyl-5-(phosphooxymethyl)pyrimidine => 4-Amino-5-hydroxymethyl-2-methylpyrimidine diphosphate. ATP + 4-Amino-2-methyl-5-(phosphooxymethyl)pyrimidine <=> ADP + 4-Amino-5-hydroxymethyl-2-methylpyrimidine diphosphate (R04509, EC 2.7.4.7). Catalysed by hydroxymethylpyrimidine/phosphomethylpyrimidine kinase: B0D95_01470.
8) 4-Amino-5-hydroxymethyl-2-methylpyrimidine diphosphate + 2-(2-Carboxy-4-methylthiazol-5-yl)ethyl phosphate => Thiamin monophosphate. 4-Amino-5-hydroxymethyl-2-methylpyrimidine diphosphate + 2-(2-Carboxy-4-methylthiazol-5-yl)ethyl phosphate <=> Thiamin monophosphate + Diphosphate + CO2 (R10712, EC 2.5.1.3). Catalysed by thiamine-phosphate pyrophosphorylase: B0D95_11035.
9) Thiamin monophosphate => Thiamin diphosphate. ATP + Thiamin monophosphate <=> ADP + Thiamin diphosphate (R00617, EC 2.7.4.16). Catalysed by thiamine-monophosphate kinase: B0D95_08875.

[Thiamine salvage pathway, HMP/HET => TMP (module M00899, partly present)]
1) 5-(2-Hydroxyethyl)-4-methylthiazole => 4-Methyl-5-(2-phosphooxyethyl)thiazole. Reaction R04448. No gene is listed for this step.
2) New starting compound: 4-Amino-5-hydroxymethyl-2-methylpyrimidine => 4-Amino-2-methyl-5-(phosphooxymethyl)pyrimidine. ATP + 4-Amino-5-hydroxymethyl-2-methylpyrimidine <=> ADP + 4-Amino-2-methyl-5-(phosphooxymethyl)pyrimidine (R03471, EC 2.7.1.49). Catalysed by hydroxymethylpyrimidine/phosphomethylpyrimidine kinase: B0D95_01470.
3) 4-Amino-2-methyl-5-(phosphooxymethyl)pyrimidine => 4-Amino-5-hydroxymethyl-2-methylpyrimidine diphosphate. Reaction R04509 (B0D95_01470), as in step 7 of module M00895.
4) 4-Amino-5-hydroxymethyl-2-methylpyrimidine diphosphate + 4-Methyl-5-(2-phosphooxyethyl)thiazole => Thiamin monophosphate. 4-Amino-5-hydroxymethyl-2-methylpyrimidine diphosphate + 4-Methyl-5-(2-phosphooxyethyl)thiazole <=> Diphosphate + Thiamin monophosphate (R03223, EC 2.5.1.3). Catalysed by thiamine-phosphate pyrophosphorylase: B0D95_11035.

[Further reactions]
Thiamin monophosphate => Thiamine. Thiamin monophosphate + H2O <=> Thiamine + Orthophosphate (R02135, EC 3.1.3.1, 3.1.3.100). Catalysed by alkaline phosphatase: B0D95_10420; ribosome biogenesis GTPase / thiamine phosphate phosphatase: B0D95_18895.
Thiamin diphosphate => Thiamin monophosphate. Thiamin diphosphate + H2O <=> Thiamin monophosphate + Orthophosphate (R00615, EC 3.6.1.-). Catalysed by ribosome biogenesis GTPase / thiamine phosphate phosphatase: B0D95_18895.
Thiamin diphosphate => Thiamin triphosphate. Thiamin diphosphate + ADP <=> Thiamin triphosphate + AMP (R11319, EC 2.7.4.3). Catalysed by adenylate kinase: B0D95_07255.
D-Glyceraldehyde 3-phosphate + Pyruvate => 1-Deoxy-D-xylulose 5-phosphate. Pyruvate + D-Glyceraldehyde 3-phosphate <=> 1-Deoxy-D-xylulose 5-phosphate + CO2 (R05636, EC 2.2.1.7). Catalysed by 1-deoxy-D-xylulose-5-phosphate synthase: B0D95_16525.
[Enzyme]-cysteine + L-Cysteine => [Enzyme]-S-sulfanylcysteine. [Enzyme]-cysteine + L-Cysteine <=> [Enzyme]-S-sulfanylcysteine + L-Alanine (R07460, EC 2.8.1.7). Catalysed by cysteine desulfurase: B0D95_03315.
